Glycolysis / Gluconeogenesis in an organism or community that the file does not name
Subsystem of Dafr_core_0626_SEED_model (TANG-Wentao/SRP_MetabolicModel), a genome-scale metabolic model of an organism or community that the file does not name. It holds 14 reactions and 22 genes.
The model file names no subsystems; reactions are grouped by the subsystem or pathway that their identifiers have in BiGG, VMH, KEGG or MetaCyc, so a group may be only a fragment of its pathway.

1. Acetate:CoA ligase (AMP-forming) (rxn00175_c0), EC 6.2.1.1
   ATP + Acetate + CoA -> AMP + H+ + PPi + Acetyl-CoA  (cytosol_0)
   Genes: DESAF_RS06950 or DESAF_RS06235 or DESAF_RS01605

2. pyruvate:ferredoxin 2-oxidoreductase (CoA-acetylating) (rxn13974_c0), EC 1.2.7.1, 1.2.7.-
   2 Reducedferredoxin + Acetyl-CoA + 2 H+ + CO2 -> CoA + Pyruvate + 2 Oxidizedferredoxin  (cytosol_0)
   Genes: DESAF_RS10975

3. pyruvate thiamin diphosphate acetaldehydetransferase decarboxylating (rxn00011_c0), EC 1.2.4.1, 2.2.1.6, 4.1.1.1
   TPP + Pyruvate + H+ -> 2-Hydroxyethyl-ThPP + CO2  (cytosol_0)
   Genes: (DESAF_RS15020 or DESAF_RS16635) and (DESAF_RS16640 or DESAF_RS15015)

4. 2 phospho D glycerate hydro lyase phosphoenolpyruvate forming (rxn00459_c0), EC 4.2.1.11
   2-Phospho-D-glycerate -> Phosphoenolpyruvate + H2O  (cytosol_0)
   Genes: unknown gene

5. ATP pyruvate 2 O phosphotransferase (rxn00148_c0), EC 2.7.1.40
   H+ + ADP + Phosphoenolpyruvate -> ATP + Pyruvate  (cytosol_0)
   Genes: DESAF_RS18455

6. (S)-Lactate:NAD+ oxidoreductase (rxn00499_c0), EC 1.1.1.27
   NAD + L-Lactate -> Pyruvate + H+ + NADH  (cytosol_0)
   Genes: DESAF_RS02955

7. Ethanol:NAD+ oxidoreductase (rxn00543_c0), EC 1.1.1.1, 1.1.1.71
   NAD + Ethanol -> H+ + Acetaldehyde + NADH  (cytosol_0)
   Genes: DESAF_RS14460 or DESAF_RS14445

8. D glyceraldehyde 3 phosphate aldose ketose isomerase (rxn00747_c0), EC 5.3.1.1
   Glyceraldehyde3-phosphate -> Glycerone-phosphate  (cytosol_0)
   Genes: DESAF_RS15440

9. D-Glyceraldehyde-3-phosphate:NAD+ oxidoreductase(phosphorylating) (rxn00781_c0), EC 1.2.1.12, 1.2.1.59
   Phosphate + NAD + Glyceraldehyde3-phosphate -> 1,3-Bisphospho-D-glycerate + NADH + H+  (cytosol_0)
   Genes: DESAF_RS00925 or DESAF_RS11990

10. 2-Phospho-D-glycerate 2,3-phosphomutase (rxn01106_c0), EC 5.4.2.1, 5.4.2.11, 5.4.2.12
   2-Phospho-D-glycerate -> 3-Phosphoglycerate  (cytosol_0)
   Genes: DESAF_RS14900 or DESAF_RS01190 or DESAF_RS14165 or DESAF_RS16555

11. ATP:3-phospho-D-glycerate 1-phosphotransferase (rxn01100_c0), EC 2.7.2.3
   3-Phosphoglycerate + ATP -> ADP + 1,3-Bisphospho-D-glycerate  (cytosol_0)
   Genes: DESAF_RS15445

12. ATP beta D glucose 6 phosphotransferase (rxn01169_c0), EC 2.7.1.1, 2.7.1.2
   beta-D-Glucose + ATP -> ADP + beta-D-Glucose 6-phosphate + H+  (cytosol_0)
   Genes: DESAF_RS07530

13. beta-D-Glucose 6-phosphate ketol-isomerase (rxn02380_c0), EC 5.3.1.9
   beta-D-Glucose 6-phosphate -> D-fructose-6-phosphate  (cytosol_0)
   Genes: DESAF_RS05595

14. alpha-D-Glucose 6-phosphate ketol-isomerase (rxn01977_c0), EC 5.1.3.15, 5.3.1.9
   D-glucose-6-phosphate -> beta-D-Glucose 6-phosphate  (cytosol_0)
   Genes: DESAF_RS05595